AGORA2 Escherichia coli P0305260 11: Nitrogen metabolism
Organism: Escherichia coli P0305260 11
6 reactions and 3 genes.

- Cyanate + H2O → Carbamate in the cytosol. carbamate hydro-lyase (EC 4.2.1.104), encoded by ECP030526011_RS02195.
- Carbamate + 2 H+ ⇌ CO2 + Ammonium in the cytosol. carbamate hydro-lyase (EC 4.2.1.104), encoded by ECP030526011_RS02195.
- Cyanate + H+ + Bicarbonate ⇌ Carbamate + CO2 in the cytosol. Cyanate C-N-lyase, encoded by ECP030526011_RS02195.
- NADH + 2 Nitric oxide + 2 O2 → H+ + NAD+ + 2 Nitrate in the cytosol. nitric oxide dioxygenase (EC 1.14.12.17), encoded by 1116085.3.2734_88.peg.
- NADPH + 2 Nitric oxide + 2 O2 → H+ + NADP+ + 2 Nitrate in the cytosol. nitric oxide dioxygenase (EC 1.14.12.17), encoded by 1116085.3.2734_88.peg.
- H2O + 2 H+ + (-)-Ureidoglycolate → CO2 + glyoxylate + 2 Ammonium in the cytosol. Ureidoglycolate hydrolase (EC 3.5.3.19), encoded by ECP030526011_RS03060.